2014_05_05_model (marichards/methanococcus), a genome-scale metabolic model of Methanococcus maripaludis S2: subsystems with one or two reactions
The model file names no subsystems; reactions are grouped by the subsystem or pathway that their identifiers have in BiGG, VMH, KEGG or MetaCyc, so a group may be only a fragment of its pathway.

Benzoate degradation
- H + 4-Carboxymuconolactone → 3-oxoadipate-enol-lactone + CO2 in the cytosol. 4-Carboxymuconolactone carboxy-lyase (EC 4.1.1.44), encoded by fig|267377.1.peg.807 or fig|267377.1.peg.486.

Lysine degradation
- L-Lysine ⇌ L-beta-Lysine in the cytosol. L-Lysine 2,3-aminomutase (EC 5.4.3.2), encoded by fig|267377.1.peg.861.
- 2-Oxo-6-aminocaproate → H + H2O + delta1-Piperideine-2-carboxylate in the cytosol. 6-Amino-2-oxohexanoate cyclation, encoded by unknown gene.

Selenocompound metabolism
- H2O + ATP + Selenide ⇌ 2 H + Phosphate + AMP + Selenophosphate in the cytosol. ATP:selenide, water phosphotransferase (EC 2.7.9.3), encoded by fig|267377.1.peg.1723.

superpathway of chorismate metabolism
- H2O + GTP → H + Formate + 7_8-Dihydroneopterin_3'-triphosphate in the cytosol. GTP 7,8-8,9-dihydrolase (EC 3.5.4.16), encoded by fig|267377.1.peg.34.
- H + Farnesylfarnesylgeraniol + 1-4-Dihydroxy-2-naphthoate → CO2 + PPi + 2-Demethylmenaquinol_8 in the cytosol. 1,4-dihydroxy-2-naphthoate octaprenyltransferase (EC 2.5.1.74), encoded by unknown gene.

D-Alanine metabolism
- L-Alanine ⇌ D-Alanine in the cytosol. L-Alanine racemase (EC 5.1.1.1), encoded by fig|267377.1.peg.1512.
- ATP + 2 D-Alanine → H + Phosphate + ADP + Ala-Ala in the cytosol. D-AlanineD-Alanine ligase (ADP-forming) (EC 6.3.2.4), encoded by unknown gene.

Glycerolipid metabolism
- NAD + Glycerol ⇌ H + NADH + D-Glyceraldehyde in the cytosol. Glycerol:NAD+ oxidoreductase (EC 1.1.1.-, 1.1.1.1, 1.1.1.21), encoded by fig|267377.1.peg.802.
- ATP + Glycerol → ADP + Glycerol-3-phosphate in the cytosol. ATP:glycerol 3-phosphotransferase (EC 2.7.1.30), encoded by unknown gene.

Butanoate metabolism
- H + CoA + ATP + Acetoacetate → PPi + AMP + Acetoacetyl-CoA in the cytosol. Acetoacetate:CoA ligase (AMP-forming) (EC 6.2.1.16), encoded by unknown gene and fig|267377.1.peg.566.

Glyoxylate and dicarboxylate metabolism
- Formate + NAD → CO2 + NADH in the cytosol. Formate:NAD+ oxidoreductase (EC 1.17.1.9, 1.2.1.2), encoded by fig|267377.1.peg.1233.
- Tartrate → H2O + Oxaloacetate in the cytosol. R-Tartrate hydro-lyase (EC 4.2.1.32), encoded by fig|267377.1.peg.1548 or fig|267377.1.peg.130.

Pyruvate metabolism
- H2O + ATP + Pyruvate → H + Phosphate + Phosphoenolpyruvate + AMP in the cytosol. ATP:pyruvate,water phosphotransferase (EC 2.7.9.2), encoded by fig|267377.1.peg.1094.
- CoA + Pyruvate → Acetyl-CoA + Formate in the cytosol. Acetyl-CoA:formate C-acetyltransferase (EC 2.3.1.54), encoded by fig|267377.1.peg.580.

Carbon fixation in photosynthetic organisms
- D-fructose-6-phosphate + Glyceraldehyde3-phosphate ⇌ D-Xylulose5-phosphate + D-Erythrose4-phosphate in the cytosol. D-Fructose 6-phosphate:D-glyceraldehyde-3-phosphate glycolaldehyde (EC 2.2.1.1), encoded by fig|267377.1.peg.1113 or fig|267377.1.peg.1115.

long-chain fatty acid activation
- H + CoA + ATP + Octadecanoate (n-C18:0) → PPi + AMP + Stearyl CoA n C180CoA C39H66N7O17P3S in the cytosol. fatty-acid--CoA ligase (octadecanoate) (EC 6.2.1.3), encoded by fig|267377.1.peg.566.
- H + CoA + ATP + Myristic_acid → PPi + AMP + Myristoyl-CoA in the cytosol. fatty-acid--CoA ligase (tetradecanoate) (EC 6.2.1.3), encoded by fig|267377.1.peg.566.

Pentose and glucuronate interconversions
- UTP + Glucose-1-phosphate ⇌ PPi + UDP-glucose in the cytosol. UTP:alpha-D-glucose-1-phosphate uridylyltransferase (EC 2.7.7.9), encoded by fig|267377.1.peg.1091.
- H2O + 2 NAD + UDP-glucose ⇌ 3 H + 2 NADH + UDPglucuronate in the cytosol. UDPglucose:NAD+ oxidoreductase (EC 1.1.1.22), encoded by fig|267377.1.peg.706.

superpathway of purine nucleotides de novo biosynthesis II
- Formate + ATP + GAR → H + Phosphate + ADP + N-Formyl-GAR in the cytosol. glycinamide ribonucleotide transformylase (EC 2.1.2.-), encoded by fig|267377.1.peg.123.

superpathway of histidine, purine, and pyrimidine biosynthesis
- Ubiquinone-8 + S-Dihydroorotate → Ubiquinol-8 + Orotate in the cytosol. dihydoorotic acid dehydrogenase (quinone8) (EC 1.3.3.1, 1.3.5.2), encoded by fig|267377.1.peg.439 and fig|267377.1.peg.919.

Fructose and mannose metabolism
- L-Fuculose1-phosphate ⇌ Glycerone-phosphate + L-Lactaldehyde in the cytosol. L-Fuculose-1-phosphate lactaldehyde-lyase (EC 4.1.2.17), encoded by fig|267377.1.peg.1187.
- D-mannose-6-phosphate ⇌ D-Mannose1-phosphate in the cytosol. D-Mannose 6-phosphate 1,6-phosphomutase (EC 5.4.2.8), encoded by fig|267377.1.peg.1372 or fig|267377.1.peg.1077.

Fatty acid biosynthesis
- H + CoA + ATP + Palmitate → PPi + AMP + Palmitoyl-CoA in the cytosol. Palmitate:CoA ligase (AMP-forming) (EC 6.2.1.3), encoded by fig|267377.1.peg.566.
- CO2 + CoA + Acetoacetyl-ACP → H + Acetyl-CoA + Malonyl-acyl-carrierprotein- in the cytosol. beta-ketoacyl-ACP synthase (2) (EC 2.3.1.180), encoded by fig|267377.1.peg.1211.

Synthesis and degradation of ketone bodies
- Acetyl-CoA + H2O + Acetoacetyl-CoA → H + CoA + HMG-CoA in the cytosol. (S)-3-Hydroxy-3-methylglutaryl-CoA acetoacetyl-CoA-lyase (EC 2.3.3.10, 4.1.3.5), encoded by fig|267377.1.peg.1211.

Galactose metabolism
- UDP-glucose ⇌ UDP-galactose in the cytosol. UDPglucose 4-epimerase (EC 5.1.3.2), encoded by fig|267377.1.peg.1090.

Phenylalanine metabolism
- 2-Oxoglutarate + L-Phenylalanine ⇌ L-Glutamate + Phenylpyruvate in the cytosol. L-Phenylalanine:2-oxoglutarate aminotransferase (EC 2.6.1.1, 2.6.1.5, 2.6.1.57), encoded by fig|267377.1.peg.1072 or (fig|267377.1.peg.1216 and fig|267377.1.peg.1527).

Polyketide sugar unit biosynthesis
- 2-Oxoglutarate + dTDP-4-amino-4_6-dideoxy-D-glucose ⇌ L-Glutamate + dTDP-4-oxo-6-deoxy-D-glucose in the cytosol. dTDP-4-amino-4,6-dideoxy-D-glucose:2-oxoglutarate aminotransferase (EC 2.6.1.33), encoded by fig|267377.1.peg.351.

aerobic respiration I (cytochrome c)
- Succinate + Ubiquinone-8 ⇌ Fumarate + Ubiquinol-8 in the cytosol. succinate dehydrogenase (irreversible) (EC 1.3.5.1, 1.3.99.1), encoded by (fig|267377.1.peg.1277 and fig|267377.1.peg.1067) or fig|267377.1.peg.1277.

enterobacterial common antigen biosynthesis
- UDP-N-acetylglucosamine + Undecaprenylphosphate ⇌ UMP + Undecaprenyl_diphospho_N-acetyl-glucosamine in the cytosol. UDP-N-acetylglucosamine:undecaprenylphosphate N-acetylglucosamine -1-phosphate transferase (EC 2.7.8.33), encoded by fig|267377.1.peg.1423.

rubber biosynthesis
- Isopentenyldiphosphate + Farnesyldiphosphate → PPi + trans_trans_cis-Geranylgeranyl_diphosphate in the cytosol. Farnesyl diphosphate:Isopentenyl diphosphate farnesyl transferase (EC 2.5.1.-), encoded by fig|267377.1.peg.1345.

Carbon fixation pathways in prokaryotes
- Fumarate + FADH2 → Succinate + FAD in the cytosol. Succinate:(acceptor) oxidoreductase (EC 1.3.99.1), encoded by fig|267377.1.peg.1277 and unknown gene and fig|267377.1.peg.1067.

(aminomethyl)phosphonate degradation
- H2O + PPi → 2 H + 2 Phosphate in the cytosol. Pyrophosphate phosphohydrolase (EC 3.6.1.1), encoded by fig|267377.1.peg.219.

Nitrogen metabolism
- 2 H + Carbamate ⇌ CO2 + NH3 in the cytosol. carbamate hydro-lyase (EC 3.5.1.110, 4.2.1.104), encoded by unknown gene.
- CO2 + H2O → H + H2CO3 in the cytosol. Carbonic acid hydro-lyase (EC 4.2.1.1), encoded by fig|267377.1.peg.1299.

aminopropanol phosphate biosynthesis II
- CO2 + Aminoacetone ⇌ H + L-2-Amino-acetoacetate in the cytosol. L-2-amino-3-oxobutanoate decarboxylation (spontaneous), encoded by unknown gene.

Tropane, piperidine and pyridine alkaloid biosynthesis
- 2-Aminoadipate_6-semialdehyde → H + H2O + delta1-Piperideine-6-L-carboxylate in the cytosol. 2-Aminoadipate 6-semialdehyde (EC 1.4.1.18), encoded by unknown gene.

Sulfur metabolism
- 4 H + Sulfite + 3 NADPH → 3 H2O + 3 NADP + H2S in the cytosol. hydrogen-sulfide:NADP+ oxidoreductase (EC 1.8.1.2, 1.8.2.2), encoded by fig|267377.1.peg.78.

heptadecane biosynthesis
- H + ATP + Octadecanoate (n-C18:0) + ACP → PPi + AMP + Octadecanoyl-ACP in the cytosol. acyl-[acyl-carrier-protein] synthetase  (n-C18:0) (EC 6.2.1.20), encoded by unknown gene.

L-lysine biosynthesis I
- L-Aspartate4-semialdehyde + Pyruvate → H + 2 H2O + Dihydrodipicolinate in the cytosol. L-Aspartate-4-semialdehyde hydro-lyase (adding pyruvate and (EC 4.2.1.52), encoded by fig|267377.1.peg.576.

L-isoleucine degradation I
- CoA + NAD + 3MOP → CO2 + NADH + 2-Methylbutyryl-CoA in the cytosol. (S)-3-methyl-2-oxopentanoate:NAD+ 2-oxidoreductase (EC 1.2.1.-, 1.2.1.25), encoded by unknown gene.

L-leucine degradation I
- CoA + NAD + 4MOP → CO2 + NADH + Isovaleryl-CoA in the cytosol. 4-Methyl-2-oxopentanoate:NAD+ oxidoreductase (EC 1.2.1.25), encoded by unknown gene.

Lipid A-core biosynthesis (E. coli K-12)
- ADP-L-glycero-D-manno-heptose + kdo2-lipid_a → ADP + heptosyl-kdo2-lipidA in the cytosol. heptosyltransferase I (LPS core synthesis) (EC 2.4.-.-), encoded by unknown gene.
- ADP-L-glycero-D-manno-heptose + heptosyl-kdo2-lipidA → ADP + heptosyl-heptosyl-kdo2-lipidA in the cytosol. heptosyltransferase II (LPS core synthesis) (EC 2.-.-.-), encoded by unknown gene.

Taurine and hypotaurine metabolism
- 2-Oxoglutarate + O2 + Taurine → CO2 + Sulfite + Succinate + Aminoacetaldehyde in the cytosol. Taurine, 2-oxoglutarate:O2 oxidoreductase (sulfite-forming) (EC 1.14.11.17), encoded by unknown gene.
- ADP + Acetylphosphate → H + Acetate + ATP in the cytosol. ATP:acetate phosphotransferase (EC 2.7.2.1, 2.7.2.15), encoded by unknown gene.

Glycerophospholipid metabolism
- H + NADH + Glycerone-phosphate → NAD + Glycerol-3-phosphate in the cytosol. sn-Glycerol-3-phosphate:NAD+ 2-oxidoreductase (EC 1.1.1.8, 1.1.1.94), encoded by unknown gene.

superpathway of (Kdo)2-lipid A biosynthesis
- D-Ribulose5-phosphate → D-Arabinose5-phosphate in the cytosol. D-Arabinose-5-phosphate ketol-isomerase (EC 5.3.1.13), encoded by fig|267377.1.peg.1016.

beta-Alanine metabolism
- H + L-Aspartate → CO2 + beta-Alanine in the cytosol. L-Aspartate 1-carboxy-lyase (EC 4.1.1.11, 4.1.1.15), encoded by unknown gene.
- ATP + Pantoate + beta-Alanine → PPi + AMP + PAN in the cytosol. (R)-Pantoate:beta-alanine ligase (AMP-forming) (EC 6.3.2.1), encoded by fig|267377.1.peg.87.

ophiobolin F biosynthesis
- Isopentenyldiphosphate + Geranylgeranyl_diphosphate → PPi + pendp in the cytosol. GGTT (EC 2.5.1.81), encoded by fig|267377.1.peg.45.

Fatty Acid Degradation
- 2 Acetyl-CoA → CoA + Acetoacetyl-CoA in the cytosol. Acetyl-CoA:acetyl-CoA C-acetyltransferase (EC 2.3.1.9), encoded by fig|267377.1.peg.1212.

Exchange
- 0.246697 L-Arginine + 0.00309647 CoA + 0.127801 L-Methionine + 35.5403 H2O + 0.427934 L-Alanine + 0.211073 L-Threonine + 0.00309647 NADP + 0.00309647 Mg + 0.00309647 Menaquinone_8 + 0.00309647 NAD + 0.00309647 Riboflavin + 40.1102 ATP + 0.200831 L-Aspartate + 0.50987 Glycine + 0.285438 L-Lysine + 0.179456 L-Serine + 0.00309647 Siroheme + 0.00309647 Fe2 + 0.0841036 CTP + 0.135407 GTP + 0.00309647 Putrescine + 0.00309647 Spermidine + 0.219088 L-Glutamate + 0.219088 L-Glutamine + 0.0214393 dATP + 0.0761465 L-Cysteine + 0.0214393 TTP + 0.375389 L-Leucine + 0.00309647 K + 0.00309647 S-Adenosyl-L-methionine + Protein_biosynthesis + 0.0908319 UTP + 0.120677 L-Tyrosine + DNA_replication + 0.00309647 Co2 + 0.200831 L-Asparagine + 0.00309647 FAD + 0.00309647 Ubiquinone-8 + 0.0250106 Bactoprenyl_diphosphate + 0.0472019 L-Tryptophan + 0.0106076 dCTP + 0.00309647 Pyridoxal_phosphate + 0.184355 L-Proline + 0.00309647 TPP + RNA_transcription + 0.241799 L-Isoleucine + 0.154519 L-Phenylalanine + 0.0106076 dGTP + 0.0792636 L-Histidine + 0.00309647 Cl- + 0.352233 L-Valine + 0.00309647 Sulfate + 0.00309647 2-Demethylmenaquinone_8 + 0.00309647 fe3 + 0.00309647 Mn2 + 0.0250106 Peptidoglycan_polymer_n_subunits + 0.010648 Isoheptadecanoylcardiolipin_B._subtilis + 0.010648 Stearoylcardiolipin_B._subtilis + 0.00309647 Cu2 + 0.010648 Diisoheptadecanoylphosphatidylethanolamine + 0.010648 Diisoheptadecanoylphosphatidylglycerol + 0.00309647 GSH + 0.010648 Dianteisoheptadecanoylphosphatidylethanolamine + 0.00309647 Ca2 + 0.010648 Dianteisoheptadecanoylphosphatidylglycerol + 0.00309647 5-Methyltetrahydrofolate + 0.00309647 Tetrahydrofolate + 0.0250106 core_oligosaccharide_lipid_A + 0.010648 Phosphatidylglycerol_dioctadecanoyl + 0.00309647 Calomide + 0.010648 Anteisoheptadecanoylcardiolipin_B._subtilis + 0.00309647 ACP + 0.010648 phosphatidylethanolamine_dioctadecanoyl + 0.00309647 10-Formyltetrahydrofolate + 0.00309647 Heme + 0.00309647 Zn2 → 40 H + 39.9969 Phosphate + 40 ADP + 0.484612 PPi + 0.00309647 Dimethylbenzimidazole + 0.00309647 apo-ACP + Biomass + 0.0250106 Peptidoglycan_polymer_n-1_subunits + 0.00309647 Cobinamide in the cytosol. GramNegativeBiomass auto biomass, no gene assigned.